One carbon pool by folate in an organism or community that the file does not name
Subsystem of S71_minglc_871_04-11-2021 (andreas-wagner-uzh/community-assembly-2022), a genome-scale metabolic model of an organism or community that the file does not name. It holds 6 reactions.
The model file names no subsystems; reactions are grouped by the subsystem or pathway that their identifiers have in BiGG, VMH, KEGG or MetaCyc, so a group may be only a fragment of its pathway.

1. 10-formyltetrahydrofolate:NADP+ oxidoreductase
   H2O + NADP + 10-Formyltetrahydrofolate -> NADPH + CO2 + H+ + Tetrahydrofolate  (cytosol)

2. Trimethylsulfonium:tetrahydrofolate N-methyltransferase
   Tetrahydrofolate + Trimethylsulfonium <-> H+ + 5mthf + dms  (cytosol)

3. Dihydrofolate:NADP+ oxidoreductase
   NADP + dhf <-> NADPH + H+ + Folate  (cytosol)

4. 5,6,7,8-Tetrahydrofolate:NAD+ oxidoreductase
   2 NADH + 2 H+ + Folate -> 2 NAD + Tetrahydrofolate  (cytosol)

5. rxn03005
   H2O + methf + gar -> H+ + Tetrahydrofolate + fgam  (cytosol)

6. 5-methyltetrahydrofolate:NADP+ oxidoreductase
   NADPH + H+ + 5-10-Methylenetetrahydrofolate -> NADP + 5mthf  (cytosol)